TCA cycle VI (Helicobacter) in an organism or community that the file does not name
Subsystem of BC (cumbof/muODE), a genome-scale metabolic model of an organism or community that the file does not name. It holds 28 reactions and 7 genes.

- L-Malate + O2 -> Oxaloacetate + H2O2 in the cytosol. (S)-Malate:oxygen oxidoreductase (EC 1.1.5.4), no gene assigned.
- H2O + Acetyl-CoA + Oxaloacetate -> H+ + CoA + Citrate in the cytosol. acetyl-CoA:oxaloacetate C-acetyltransferase (thioester-hydrolysing) (EC 2.3.3.3, 2.3.3.16, 2.3.3.1), no gene assigned.
- Citrate <-> Isocitrate in the cytosol. citrate hydroxymutase (EC 4.2.1.3), encoded by CP022412_2_3577.
- NADP + Isocitrate -> CO2 + NADPH + 2-Oxoglutarate in the cytosol. Isocitrate:NADP+ oxidoreductase (decarboxylating) (EC 1.1.1.42), encoded by CP022412_2_3576.
- CO2 + H+ + Succinyl-CoA + 2 Reducedferredoxin <-> 2-Oxoglutarate + CoA + 2 Oxidizedferredoxin in the cytosol. 2-oxoglutarate synthase (EC 1.2.7.3), encoded by CP022412_2_497 and CP022412_2_498.
- NADP + Isocitrate <-> H+ + NADPH + Oxalosuccinate in the cytosol. Isocitrate:NADP+ oxidoreductase (decarboxylating) (EC 1.1.1.42), encoded by CP022412_2_3576.
- H+ + Oxalosuccinate -> CO2 + 2-Oxoglutarate in the cytosol. oxalosuccinate carboxy-lyase (2-oxoglutarate-forming) (EC 1.1.1.42), encoded by CP022412_2_3576.
- NADP + D-threo-Isocitric acid <-> H+ + NADPH + Oxalosuccinate in the cytosol. Isocitrate:NADP+ oxidoreductase (EC 1.1.1.42), encoded by CP022412_2_3576.
- NADP + D-erythro-Isocitric acid <-> H+ + NADPH + Oxalosuccinate in the cytosol. Isocitrate:NADP+ oxidoreductase (EC 1.1.1.42), encoded by CP022412_2_3576.
- Isocitrate <-> H2O + cis-Aconitate in the cytosol. isocitrate hydro-lyase (cis-aconitate-forming) (EC 4.2.1.3), encoded by CP022412_2_3577.
- Citrate <-> H2O + cis-Aconitate in the cytosol. citrate hydro-lyase (cis-aconitate-forming) (EC 4.2.1.3), encoded by CP022412_2_3577.
- D-threo-Isocitric acid <-> H2O + cis-Aconitate in the cytosol. isocitrate hydro-lyase (cis-aconitate-forming) (EC 4.2.1.3), encoded by CP022412_2_3577.
- D-erythro-Isocitric acid <-> H2O + cis-Aconitate in the cytosol. isocitrate hydro-lyase (cis-aconitate-forming) (EC 4.2.1.3), encoded by CP022412_2_3577.
- Citrate <-> D-threo-Isocitric acid in the cytosol. citrate hydroxymutase (EC 4.2.1.3), encoded by CP022412_2_3577.
- NADP + D-threo-Isocitric acid -> CO2 + NADPH + 2-Oxoglutarate in the cytosol. Isocitrate:NADP+ oxidoreductase (decarboxylating) (EC 1.1.1.42), encoded by CP022412_2_3576.
- Citrate <-> D-erythro-Isocitric acid in the cytosol. citrate hydroxymutase (EC 4.2.1.3), encoded by CP022412_2_3577.
- NADP + D-erythro-Isocitric acid -> CO2 + NADPH + 2-Oxoglutarate in the cytosol. Isocitrate:NADP+ oxidoreductase (decarboxylating) (EC 1.1.1.42), encoded by CP022412_2_3576.
- L-Malate <-> H2O + Fumarate in the cytosol. (S)-malate hydro-lyase (fumarate-forming) (EC 4.2.1.2), encoded by CP022412_2_377 or CP022412_2_77.
- Fumarate + Menaquinol 8 -> Succinate + Menaquinone 8 in the cytosol. fumarate reductase (EC 1.3.5.1), encoded by CP022412_2_705.
- Succinate + Ubiquinone-8 -> Fumarate + Ubiquinol-8 in the cytosol. fumarate reductase complex (i.e. FRD, involved in anaerobic respiration, repressed in aerobic respiration) (EC 1.3.5.1), encoded by CP022412_2_705.
- Fumarate + 2-Demethylmenaquinol 8 -> Succinate + 2-Demethylmenaquinone 8 in the cytosol. fumarate reductase (EC 1.3.5.1), encoded by CP022412_2_705.
- Succinate + Ubiquinone-6 -> Fumarate + Ubiquinol-6 in the cytosol. Succinic dehydrogenase (EC 1.3.5.1), encoded by CP022412_2_705.
- Fumarate + Menaquinol6 -> Succinate + Menaquinone6 in the cytosol. fumarate reductase (EC 1.3.5.1), encoded by CP022412_2_705.
- Fumarate [cytosol] + mql7 [extracellular space] <-> Succinate [cytosol] + Menaquinone 7 [extracellular space]. succinate dehydrogenase (menaquinol 7:0 proton) (EC 1.3.5.1), encoded by CP022412_2_705.
- L-Malate + Menaquinone6 -> Oxaloacetate + Menaquinol6 in the cytosol. MDH4 (EC 1.1.5.4), no gene assigned.
- Fumarate [cytosol] + methymenaquinol 7 [extracellular space] -> Succinate [cytosol] + methylmenaquinone 7 [extracellular space]. succinate dehydrogenase (methylmenaquinol 7: 0proton) (EC 1.3.5.1), encoded by CP022412_2_705.
- L-Malate + Menaquinone 8 -> Oxaloacetate + Menaquinol 8 in the cytosol. Malate dehydrogenase (menaquinone 8 as acceptor) (EC 1.1.5.4), no gene assigned.
- L-Malate + Ubiquinone-8 -> Oxaloacetate + Ubiquinol-8 in the cytosol. FAD-dependent malate dehydrogenase (EC 1.1.5.4), no gene assigned.

Genes: CP022412_2_3576, CP022412_2_377, CP022412_2_77, CP022412_2_3577, CP022412_2_705, CP022412_2_497, CP022412_2_498